Peptide metabolism in Veillonella sp oral taxon 780 str F0422
Subsystem of AGORA2 Veillonella sp oral taxon 780 str F0422, a genome-scale metabolic model of Veillonella sp oral taxon 780 str F0422, version 2.01. It holds 18 reactions and 3 genes.

1. Hydrolysis of L-alanyl-L-aspartate, EC 3.4.11.23
   L-alanyl-L-aspartate + H2O <=> L-alanine + L-aspartate  (cytosol)
   Genes: HMPREF9200_RS05955 or (HMPREF9200_RS00170 or HMPREF9200_RS00525)

2. Hydrolysis of L-alanyl-L-glutamine, EC 3.4.11.23
   L-alanyl-L-glutamine + H2O <=> L-alanine + L-glutamine  (cytosol)
   Genes: HMPREF9200_RS05955 or (HMPREF9200_RS00170 or HMPREF9200_RS00525)

3. Hydrolysis of L-alanyl-L-glutamate, EC 3.4.11.23
   L-alanyl-L-glutamate + H2O <=> L-alanine + L-glutamate  (cytosol)
   Genes: HMPREF9200_RS05955 or (HMPREF9200_RS00525 or HMPREF9200_RS00170)

4. Hydrolysis of L-alanylglycine, EC 3.4.11.23
   L-alanylglycine + H2O <=> L-alanine + Glycine  (cytosol)
   Genes: HMPREF9200_RS05955 or (HMPREF9200_RS00170 or HMPREF9200_RS00525)

5. Hydrolysis of L-alanyl-L-histidine, EC 3.4.11.23
   L-alanyl-L-histidine + H2O <=> L-alanine + L-histidine  (cytosol)
   Genes: HMPREF9200_RS05955 or (HMPREF9200_RS00170 or HMPREF9200_RS00525)

6. Hydrolysis of L-alanyl-L-leucine, EC 3.4.11.23
   L-alanyl-L-leucine + H2O <=> L-alanine + L-leucine  (cytosol)
   Genes: HMPREF9200_RS05955 or (HMPREF9200_RS00170 or HMPREF9200_RS00525)

7. Hydrolysis of L-alanyl-L-threonine, EC 3.4.11.23
   L-alanyl-L-threonine + H2O <=> L-alanine + L-threonine  (cytosol)
   Genes: HMPREF9200_RS05955 or (HMPREF9200_RS00525 or HMPREF9200_RS00170)

8. Hydrolysis of L-methionyl-L-alanine, EC 3.4.11.23
   H2O + L-methionyl-L-alanine <=> L-alanine + L-methionine  (cytosol)
   Genes: HMPREF9200_RS05955 or (HMPREF9200_RS00525 or HMPREF9200_RS00170)

9. Hydrolysis of Glycyl-L-methionine, EC 3.4.11.23
   Glycyl-L-methionine + H2O <=> Glycine + L-methionine  (cytosol)
   Genes: HMPREF9200_RS05955 or (HMPREF9200_RS00525 or HMPREF9200_RS00170)

10. Hydrolysis of Glycyl-L-asparagine, EC 3.4.11.23
   Glycyl-L-asparagine + H2O <=> L-asparagine + Glycine  (cytosol)
   Genes: HMPREF9200_RS05955 or (HMPREF9200_RS00525 or HMPREF9200_RS00170)

11. Hydrolysis of Glycyl-L-aspartate, EC 3.4.11.23
   Glycyl-L-aspartate + H2O <=> L-aspartate + Glycine  (cytosol)
   Genes: HMPREF9200_RS05955 or (HMPREF9200_RS00525 or HMPREF9200_RS00170)

12. Hydrolysis of Glycyl-L-glutamine, EC 3.4.11.23
   Glycyl-L-glutamine + H2O <=> L-glutamine + Glycine  (cytosol)
   Genes: HMPREF9200_RS05955 or (HMPREF9200_RS00525 or HMPREF9200_RS00170)

13. Hydrolysis of Glycyl-L-glutamate, EC 3.4.11.23
   Glycyl-L-glutamate + H2O <=> L-glutamate + Glycine  (cytosol)
   Genes: HMPREF9200_RS05955 or (HMPREF9200_RS00170 or HMPREF9200_RS00525)

14. Hydrolysis of Glycylleucine, EC 3.4.11.2
   Glycylleucine + H2O <=> Glycine + L-leucine  (cytosol)
   Genes: HMPREF9200_RS05955 or (HMPREF9200_RS00525 or HMPREF9200_RS00170)

15. Hydrolysis of Glycylphenylalanine, EC 3.4.11.2
   Glycylphenylalanine + H2O <=> Glycine + L-phenylalanine  (cytosol)
   Genes: HMPREF9200_RS05955 or (HMPREF9200_RS00525 or HMPREF9200_RS00170)

16. Hydrolysis of Prolylglycine, EC 3.4.13.18
   Glycylproline + H2O <=> Glycine + L-proline  (cytosol)
   Genes: HMPREF9200_RS05955 or (HMPREF9200_RS00525 or HMPREF9200_RS00170)

17. Hydrolysis of Glycyl-L-tyrosine, EC 3.4.11.23
   Glycyl-L-tyrosine + H2O <=> Glycine + L-tyrosine  (cytosol)
   Genes: HMPREF9200_RS05955 or (HMPREF9200_RS00170 or HMPREF9200_RS00525)

18. Gly-Cys aminopeptidase
   Gly-Cys + H2O => L-cysteine + Glycine  (cytosol)
   Genes: HMPREF9200_RS05955 or (HMPREF9200_RS00525 or HMPREF9200_RS00170)

Genes: HMPREF9200_RS05955, HMPREF9200_RS00170, HMPREF9200_RS00525